Pathway: Citrate cycle (TCA cycle) - Apibacter sp. B3706
KEGG pathway apic00020
Organism: Apibacter sp. B3706
Genes are placed on KEGG's reference pathway by orthology. The organism may not use every step.
Only part of this genome's gene assignments is listed here.
Class: Metabolism > Carbohydrate metabolism

[Reactions]
  Enzyme N6-(dihydrolipoyl)lysine <=> Enzyme N6-(lipoyl)lysine. Enzyme N6-(dihydrolipoyl)lysine + NAD+ <=> Enzyme N6-(lipoyl)lysine + NADH + H+ (R07618, EC 1.8.1.4). Catalysed by dihydrolipoyl dehydrogenase: lpdA (G8C41_01690), lpdA (G8C41_04260).
  Succinyl-CoA <=> Succinate. ATP + Succinate + CoA <=> ADP + Orthophosphate + Succinyl-CoA (R00405, EC 6.2.1.5). Catalysed by succinyl-CoA synthetase alpha subunit: sucD (G8C41_03265).
  Fumarate <=> (S)-Malate. (S)-Malate <=> Fumarate + H2O (R01082, EC 4.2.1.2). Catalysed by fumarate hydratase, class II: fumC (G8C41_06180).
